JX_bin_12_pep (JianfengLiu1/Biohydrogen_GEMs_iMeta): Channel-type facilitator
Organism: an organism or community that the file does not name
2 reactions and 1 gene.
The model file names no subsystems; reactions are grouped by the subsystem or pathway that their identifiers have in BiGG, VMH, KEGG or MetaCyc, so a group may be only a fragment of its pathway.

1. Potassium transport out via proton antiport (Kt3r)
   H+ [extracellular space] + Potassium [cytosol] => H+ [cytosol] + Potassium [extracellular space]
   Genes: JX_bin_12_GM001643

Boundary reactions, cytosol, both ways: Nitrite.